A KEGG organism pathway
Organism: Salmonella enterica subsp. enterica serovar Cubana (Prokaryotes > Bacteria > Enterobacteria > Salmonella) (part 2 of 2)
The steps and any description are KEGG's general ones. This genome's genes are matched to them by orthology.

## Further reactions
4-Aminobutanoate <=> Succinate semialdehyde. 4-Aminobutanoate + 2-Oxoglutarate <=> Succinate semialdehyde + L-Glutamate (R01648, EC 2.6.1.19). Catalysed by 4-aminobutyrate aminotransferase / (S)-3-amino-2-methylpropionate transaminase / 5-aminovalerate transaminase: CFSAN002050_20245.
L-Glutamate <=> L-Glutamyl-tRNA(Glu). tRNA(Glu) + L-Glutamate + ATP <=> L-Glutamyl-tRNA(Glu) + Diphosphate + AMP (R05578, EC 6.1.1.17). Catalysed by glutamyl-tRNA synthetase: gltX (CFSAN002050_19015).
L-Glutamyl-tRNA(Glu) <=> (S)-4-Amino-5-oxopentanoate. L-Glutamyl-tRNA(Glu) + NADPH + H+ <=> (S)-4-Amino-5-oxopentanoate + tRNA(Glu) + NADP+ (R04109, EC 1.2.1.70). Catalysed by glutamyl-tRNA reductase: hemA (CFSAN002050_15355).
(S)-4-Amino-5-oxopentanoate <=> 5-Aminolevulinate. 5-Aminolevulinate <=> (S)-4-Amino-5-oxopentanoate (R02272, EC 5.4.3.8). Catalysed by glutamate-1-semialdehyde 2,1-aminomutase: CFSAN002050_07545.
5-Aminolevulinate <=> Porphobilinogen. 2 5-Aminolevulinate <=> Porphobilinogen + 2 H2O (R00036, EC 4.2.1.24). Catalysed by porphobilinogen synthase: CFSAN002050_08450.
Porphobilinogen <=> Hydroxymethylbilane. 4 Porphobilinogen + H2O <=> Hydroxymethylbilane + 4 Ammonia (R00084, EC 2.5.1.61). Catalysed by hydroxymethylbilane synthase: hemC (CFSAN002050_02575).
Hydroxymethylbilane <=> Uroporphyrinogen III. Hydroxymethylbilane <=> Uroporphyrinogen III + H2O (R03165, EC 4.2.1.75). Catalysed by uroporphyrinogen-III synthase: hemD (CFSAN002050_02570).
Uroporphyrinogen III <=> Precorrin 2. 2 S-Adenosyl-L-methionine + Uroporphyrinogen III <=> 2 S-Adenosyl-L-homocysteine + Precorrin 2 (R03194, EC 2.1.1.107). Catalysed by uroporphyrin-III C-methyltransferase / precorrin-2 dehydrogenase / sirohydrochlorin ferrochelatase: cysG (CFSAN002050_24350); uroporphyrin-III C-methyltransferase: CFSAN002050_02565.
Precorrin 2 <=> Sirohydrochlorin. Precorrin 2 + NAD+ <=> Sirohydrochlorin + NADH + H+ (R03947, EC 1.3.1.76). Catalysed by uroporphyrin-III C-methyltransferase / precorrin-2 dehydrogenase / sirohydrochlorin ferrochelatase: cysG.
Isocitrate <=> Glyoxylate. Isocitrate <=> Succinate + Glyoxylate (R00479, EC 4.1.3.1). Catalysed by isocitrate/methylisocitrate lyase: CFSAN002050_03735.
3-Phospho-D-glycerate <=> 3-Phosphonooxypyruvate. 3-Phospho-D-glycerate + NAD+ <=> 3-Phosphonooxypyruvate + NADH + H+ (R01513, EC 1.1.1.95). Catalysed by D-3-phosphoglycerate dehydrogenase / 2-oxoglutarate reductase: CFSAN002050_21665.
Glycerone phosphate <=> Methylglyoxal. Glycerone phosphate <=> Methylglyoxal + Orthophosphate (R01016, EC 4.2.3.3). Catalysed by methylglyoxal synthase: mgsA (CFSAN002050_11770).
D-Ribose 5-phosphate <=> 5-Phospho-alpha-D-ribose 1-diphosphate. ATP + D-Ribose 5-phosphate <=> AMP + 5-Phospho-alpha-D-ribose 1-diphosphate (R01049, EC 2.7.6.1). Catalysed by ribose-phosphate pyrophosphokinase: CFSAN002050_15370.
Glutaconyl-1-CoA <=> Crotonoyl-CoA. Glutaconyl-1-CoA <=> Crotonoyl-CoA + CO2 (R03028, EC 1.3.8.6, 7.2.4.5). Catalysed by carboxybiotin decarboxylase: CFSAN002050_06725, CFSAN002050_10395, CFSAN002050_23725.
L-Serine <=> O-Acetyl-L-serine. L-Serine + Acetyl-CoA <=> O-Acetyl-L-serine + CoA (R00586, EC 2.3.1.30). Catalysed by serine O-acetyltransferase: cysE (CFSAN002050_25465).
Hydrogen sulfide + O-Acetyl-L-serine <=> Acetate + L-Cysteine. O-Acetyl-L-serine + Hydrogen sulfide <=> L-Cysteine + Acetate (R00897, EC 2.5.1.47). Catalysed by cysteine synthase: CFSAN002050_08900, CFSAN002050_19090.
L-Serine <=> 5,10-Methylenetetrahydromethanopterin. L-Serine + 5,6,7,8-Tetrahydromethanopterin <=> 5,10-Methylenetetrahydromethanopterin + Glycine + H2O (R09099, EC 2.1.2.1). Catalysed by glycine hydroxymethyltransferase: glyA.
2-Phospho-D-glycerate <=> 3-Phospho-D-glycerate (R01518, EC 5.4.2.11, 5.4.2.12). Catalysed by 2,3-bisphosphoglycerate-dependent phosphoglycerate mutase: gpmA (CFSAN002050_10415); 2,3-bisphosphoglycerate-independent phosphoglycerate mutase: CFSAN002050_25490; 2,3-bisphosphoglycerate-dependent phosphoglycerate mutase: CFSAN002050_06410.
alpha-D-Glucose 6-phosphate <=> beta-D-Fructose 6-phosphate (R02740, EC 5.3.1.9). Catalysed by glucose-6-phosphate isomerase: pgi.
4-Maleylacetoacetate <=> 4-Fumarylacetoacetate (R03181, EC 5.2.1.2). Catalysed by maleylacetoacetate isomerase: CFSAN002050_17885.
2,5-Dihydroxybenzoate <=> Maleylpyruvate. 2,5-Dihydroxybenzoate + Oxygen <=> Maleylpyruvate (R02656, EC 1.13.11.4). Catalysed by gentisate 1,2-dioxygenase: CFSAN002050_17895.
3-Fumarylpyruvate <=> Fumarate + Pyruvate. 3-Fumarylpyruvate + H2O <=> Fumarate + Pyruvate (R01085, EC 3.7.1.20). Catalysed by fumarylpyruvate hydrolase: CFSAN002050_17890.
4-Hydroxybenzoate <=> Phenol. 4-Hydroxybenzoate <=> Phenol + CO2 (R01238, EC 4.1.1.61). Catalysed by vanillate/4-hydroxybenzoate decarboxylase subunit C: CFSAN002050_20925; flavin prenyltransferase: CFSAN002050_18710, CFSAN002050_20920; vanillate/4-hydroxybenzoate decarboxylase subunit D: CFSAN002050_20930.
Formate <=> CO2. Formate + NAD+ <=> H+ + CO2 + NADH (R00519, EC 1.17.1.9). Catalysed by formate dehydrogenase major subunit: CFSAN002050_03055, CFSAN002050_03060; formate dehydrogenase iron-sulfur subunit: CFSAN002050_03050; formate dehydrogenase subunit gamma: CFSAN002050_03045.
3-Hydroxybenzoate <=> 2,5-Dihydroxybenzoate. 3-Hydroxybenzoate + Oxygen + NADH + H+ <=> 2,5-Dihydroxybenzoate + NAD+ + H2O (R02589, EC 1.14.13.24). Catalysed by 3-hydroxybenzoate 6-monooxygenase: CFSAN002050_17880.
S-(Hydroxymethyl)glutathione <=> S-Formylglutathione. S-(Hydroxymethyl)glutathione + NAD+ <=> S-Formylglutathione + NADH + H+ (R06983, EC 1.1.1.284). Catalysed by S-(hydroxymethyl)glutathione dehydrogenase / alcohol dehydrogenase: CFSAN002050_14555.
D-Gluconic acid <=> 6-Phospho-D-gluconate. ATP + D-Gluconic acid <=> ADP + 6-Phospho-D-gluconate (R01737, EC 2.7.1.12). Catalysed by gluconokinase: idnK (CFSAN002050_05835), gntK (CFSAN002050_24660).
D-Gluconic acid <=> 2-Keto-D-gluconic acid. D-Gluconic acid + NADP+ <=> 2-Keto-D-gluconic acid + NADPH + H+ (R01739, EC 1.1.1.215). Catalysed by glyoxylate/hydroxypyruvate/2-ketogluconate reductase: CFSAN002050_25200.
2-Dehydro-3-deoxy-D-gluconate <=> (4S)-4,6-Dihydroxy-2,5-dioxohexanoate. 2-Dehydro-3-deoxy-D-gluconate + NAD+ <=> (4S)-4,6-Dihydroxy-2,5-dioxohexanoate + NADH + H+ (R01542, EC 1.1.1.127). Catalysed by 2-dehydro-3-deoxy-D-gluconate 5-dehydrogenase: CFSAN002050_21440.
L-Aspartate 4-semialdehyde <=> (2S,4S)-4-Hydroxy-2,3,4,5-tetrahydrodipicolinate. L-Aspartate 4-semialdehyde + Pyruvate <=> (2S,4S)-4-Hydroxy-2,3,4,5-tetrahydrodipicolinate + H2O (R10147, EC 4.3.3.7). Catalysed by 4-hydroxy-tetrahydrodipicolinate synthase: CFSAN002050_19395.
2-Oxohept-3-enedioate <=> 2,4-Dihydroxyhept-2-enedioate. 2-Oxohept-3-enedioate + H2O <=> 2,4-Dihydroxyhept-2-enedioate (R04132, EC 4.2.1.-). Catalysed by 2-oxo-hept-3-ene-1,7-dioate hydratase: CFSAN002050_11920.
3-Hydroxypimeloyl-CoA <=> 3-Oxopimeloyl-CoA. 3-Hydroxypimeloyl-CoA + NAD+ <=> 3-Oxopimeloyl-CoA + NADH + H+ (R05305, EC 1.1.1.35). Catalysed by 3-hydroxyacyl-CoA dehydrogenase / enoyl-CoA hydratase / 3-hydroxybutyryl-CoA epimerase: fadJ; 3-hydroxyacyl-CoA dehydrogenase / enoyl-CoA hydratase / 3-hydroxybutyryl-CoA epimerase / enoyl-CoA isomerase: fadB.
3-Oxopimeloyl-CoA <=> Glutaryl-CoA. 3-Oxopimeloyl-CoA + CoA <=> Glutaryl-CoA + Acetyl-CoA (R05586, EC 2.3.1.16). Catalysed by acetyl-CoA acyltransferase: fadA.
5-Hydroxyisourate <=> 5-Hydroxy-2-oxo-4-ureido-2,5-dihydro-1H-imidazole-5-carboxylate. 5-Hydroxyisourate + H2O <=> 5-Hydroxy-2-oxo-4-ureido-2,5-dihydro-1H-imidazole-5-carboxylate (R06601, EC 3.5.2.17). Catalysed by 5-hydroxyisourate hydrolase: CFSAN002050_11880.
(S)-Allantoin <=> Allantoate. (S)-Allantoin + H2O <=> Allantoate (R02425, EC 3.5.2.5). Catalysed by allantoinase: CFSAN002050_09225.
Ammonia <=> L-Glutamine. ATP + L-Glutamate + Ammonia <=> ADP + Orthophosphate + L-Glutamine (R00253, EC 6.3.1.2). Catalysed by glutamine synthetase: glnA (CFSAN002050_02910).
(S)-Ureidoglycolate <=> Oxalureate. (S)-Ureidoglycolate + NAD+ <=> Oxalureate + NADH + H+ (R02935, EC 1.1.1.350). Catalysed by ureidoglycolate dehydrogenase (NAD+): CFSAN002050_09250.
(S)-Ureidoglycolate <=> Oxalureate. (S)-Ureidoglycolate + NADP+ <=> Oxalureate + NADPH + H+ (R02936, EC 1.1.1.154). Catalysed by ureidoglycolate dehydrogenase (NAD+): CFSAN002050_09250.
Allantoate <=> (S)-Ureidoglycine. Allantoate + H2O <=> (S)-Ureidoglycine + Ammonia + CO2 (R02423, EC 3.5.3.9). Catalysed by allantoate deiminase: CFSAN002050_09245.
(S)-Ureidoglycine <=> (S)-Ureidoglycolate. (S)-Ureidoglycine + H2O <=> (S)-Ureidoglycolate + Ammonia (R05554, EC 3.5.3.26). Catalysed by (S)-ureidoglycine aminohydrolase: CFSAN002050_09240.
Dimethyl sulfide <=> Dimethyl sulfoxide. Dimethyl sulfide + Menaquinone + H2O <=> Dimethyl sulfoxide + Menaquinol (R09501, EC 1.8.5.3). Catalysed by anaerobic dimethyl sulfoxide reductase subunit A: CFSAN002050_11170; anaerobic dimethyl sulfoxide reductase subunit B: CFSAN002050_04780, CFSAN002050_11175, CFSAN002050_13890; anaerobic dimethyl sulfoxide reductase subunit C: CFSAN002050_04785, CFSAN002050_11180.
3'-Phosphoadenylyl sulfate <=> Adenylyl sulfate. 3'-Phosphoadenylyl sulfate + H2O <=> Adenylyl sulfate + Orthophosphate (R00508, EC 3.1.3.7). Catalysed by 3'(2'), 5'-bisphosphate nucleotidase: CFSAN002050_05425.
O-Succinyl-L-homoserine + Hydrogen sulfide <=> L-Homocysteine + Succinate (R01288, EC 2.5.1.48). Catalysed by cystathionine gamma-synthase: CFSAN002050_03340.
Hydrogen sulfide <=> Sulfite. Sulfite + 3 NADH + 3 H+ <=> Hydrogen sulfide + 3 NAD+ + 3 H2O (R10146). Catalysed by anaerobic sulfite reductase subunit C: CFSAN002050_19700; anaerobic sulfite reductase subunit A: CFSAN002050_19690; anaerobic sulfite reductase subunit B: CFSAN002050_19695.
Thiosulfate <=> Sulfite. Thiosulfate + Cyanide ion <=> Sulfite + Thiocyanate (R01931, EC 2.8.1.1). Catalysed by thiosulfate/3-mercaptopyruvate sulfurtransferase: CFSAN002050_19615; thiosulfate sulfurtransferase: CFSAN002050_24575; thiosulfate sulfurtransferase: CFSAN002050_14890.
Thiosulfate <=> Hydrogen sulfide. Thiosulfate + Menaquinol <=> Sulfite + Hydrogen sulfide + Menaquinone (R10149, EC 1.8.5.5). Catalysed by thiosulfate reductase / polysulfide reductase chain A: CFSAN002050_17285; thiosulfate reductase electron transport protein: CFSAN002050_17280; thiosulfate reductase cytochrome b subunit: CFSAN002050_17275.
Thiosulfate <=> Tetrathionate. Tetrathionate + 2 e- <=> 2 Thiosulfate (R10150). Catalysed by tetrathionate reductase subunit A: CFSAN002050_13310; tetrathionate reductase subunit B: CFSAN002050_13320; tetrathionate reductase subunit C: CFSAN002050_13315.
Carbamoyl phosphate <=> Ammonia + CO2. ATP + Ammonia + HCO3- <=> ADP + Carbamoyl phosphate + H2O (R00150, EC 2.7.2.2). Catalysed by carbamate kinase: CFSAN002050_05745, CFSAN002050_09270.
D-Glucose 1-phosphate <=> UDP-glucose. UTP + D-Glucose 1-phosphate <=> Diphosphate + UDP-glucose (R00289, EC 2.7.7.9). Catalysed by UTP--glucose-1-phosphate uridylyltransferase: CFSAN002050_15225, CFSAN002050_17425.
UDP-glucose <=> UDP-glucuronate. UDP-glucose + H2O + 2 NAD+ <=> UDP-glucuronate + 2 NADH + 2 H+ (R00286, EC 1.1.1.22). Catalysed by UDPglucose 6-dehydrogenase: CFSAN002050_17360.
O-Phospho-L-serine <=> L-Serine. O-Phospho-L-serine + H2O <=> L-Serine + Orthophosphate (R00582, EC 3.1.3.3). Catalysed by phosphoserine phosphatase: CFSAN002050_06375.
(R)-Lactate <=> Pyruvate. (R)-Lactate + NAD+ <=> Pyruvate + NADH + H+ (R00704, EC 1.1.1.28). Catalysed by D-lactate dehydrogenase (quinone): CFSAN002050_17835; D-lactate dehydrogenase: CFSAN002050_14660.
Ethanol <=> Acetaldehyde. Ethanol + NADP+ <=> Acetaldehyde + NADPH + H+ (R00746, EC 1.1.1.2). Catalysed by alcohol/geraniol dehydrogenase (NADP+): CFSAN002050_05840.
Ethanol <=> Acetaldehyde. Ethanol + NAD+ <=> Acetaldehyde + NADH + H+ (R00754, EC 1.1.1.1). Catalysed by alcohol dehydrogenase: CFSAN002050_03100; S-(hydroxymethyl)glutathione dehydrogenase / alcohol dehydrogenase: CFSAN002050_14555; alcohol dehydrogenase: CFSAN002050_19255; acetaldehyde dehydrogenase / alcohol dehydrogenase: CFSAN002050_10675, CFSAN002050_15210; alcohol dehydrogenase, propanol-preferring: adhP (CFSAN002050_14230).
D-Fructose 1-phosphate <=> Glycerone phosphate. D-Fructose 1-phosphate <=> Glycerone phosphate + D-Glyceraldehyde (R02568, EC 4.1.2.13). Catalysed by fructose-bisphosphate aldolase, class II: CFSAN002050_21695; fructose-bisphosphate aldolase, class I: CFSAN002050_17700.
D-Glucose 1-phosphate <=> alpha-D-Glucose. D-Glucose 1-phosphate + H2O <=> alpha-D-Glucose + Orthophosphate (R00947, EC 3.1.3.10). Catalysed by glucose-1-phosphatase: CFSAN002050_11975; glucose-1-phosphatase: CFSAN002050_03005.
alpha-D-Glucose <=> beta-D-Glucose (R01602, EC 5.1.3.3). Catalysed by aldose 1-epimerase: CFSAN002050_02975, galM (CFSAN002050_10420).
beta-D-Glucose <=> beta-D-Glucose 6-phosphate. ATP + beta-D-Glucose <=> ADP + beta-D-Glucose 6-phosphate (R01600, EC 2.7.1.2). Catalysed by glucokinase: glk (CFSAN002050_18955).
alpha-D-Glucose <=> alpha-D-Glucose 6-phosphate. ATP + alpha-D-Glucose <=> ADP + alpha-D-Glucose 6-phosphate (R01786, EC 2.7.1.2). Catalysed by glucokinase: glk.
D-Glucose 1-phosphate <=> alpha-D-Glucose 6-phosphate (R00959, EC 5.4.2.2). Catalysed by phosphoglucomutase: CFSAN002050_10105.
Butanal <=> Butanoyl-CoA. Butanal + CoA + NAD+ <=> Butanoyl-CoA + NADH + H+ (R01172, EC 1.2.1.10). Catalysed by acetaldehyde dehydrogenase / alcohol dehydrogenase: CFSAN002050_10675, CFSAN002050_15210.
myo-Inositol <=> 2,4,6/3,5-Pentahydroxycyclohexanone. myo-Inositol + NAD+ <=> 2,4,6/3,5-Pentahydroxycyclohexanone + NADH + H+ (R01183, EC 1.1.1.18). Catalysed by myo-inositol 2-dehydrogenase / D-chiro-inositol 1-dehydrogenase: CFSAN002050_05535, CFSAN002050_05570.
2,4,6/3,5-Pentahydroxycyclohexanone <=> 3D-3,5/4-Trihydroxycyclohexane-1,2-dione. 2,4,6/3,5-Pentahydroxycyclohexanone <=> 3D-3,5/4-Trihydroxycyclohexane-1,2-dione + H2O (R02782, EC 4.2.1.44). Catalysed by inosose dehydratase: CFSAN002050_05530.
3D-3,5/4-Trihydroxycyclohexane-1,2-dione <=> 5-Deoxy-D-glucuronate. 3D-3,5/4-Trihydroxycyclohexane-1,2-dione + H2O <=> 5-Deoxy-D-glucuronate (R08603, EC 3.7.1.22). Catalysed by 3D-(3,5/4)-trihydroxycyclohexane-1,2-dione acylhydrolase (decyclizing): CFSAN002050_05565.
5-Deoxy-D-glucuronate <=> 2-Deoxy-5-keto-D-gluconic acid (R08503, EC 5.3.1.30). Catalysed by 5-deoxy-glucuronate isomerase: CFSAN002050_05515.
2-Deoxy-5-keto-D-gluconic acid <=> 2-Deoxy-5-keto-D-gluconic acid 6-phosphate. 2-Deoxy-5-keto-D-gluconic acid + ATP <=> 2-Deoxy-5-keto-D-gluconic acid 6-phosphate + ADP (R05661, EC 2.7.1.92). Catalysed by 5-dehydro-2-deoxygluconokinase: CFSAN002050_05555.
Benzoyl phosphate <=> Benzoate. Benzoyl phosphate + H2O <=> Benzoate + Orthophosphate (R01421, EC 3.6.1.7). Catalysed by acylphosphatase: CFSAN002050_11805.
D-Glucuronate <=> D-Fructuronate (R01482, EC 5.3.1.12). Catalysed by glucuronate isomerase: CFSAN002050_22630.
Pyridoxamine <=> Pyridoxal. Pyridoxamine + H2O + Oxygen <=> Pyridoxal + Ammonia + Hydrogen peroxide (R01710, EC 1.4.3.5). Catalysed by pyridoxamine 5'-phosphate oxidase: CFSAN002050_13635.
Pyridoxine <=> Pyridoxal. Pyridoxine + Oxygen <=> Pyridoxal + Hydrogen peroxide (R01711, EC 1.4.3.5). Catalysed by pyridoxamine 5'-phosphate oxidase: CFSAN002050_13635.
L-Homoserine <=> O-Phospho-L-homoserine. ATP + L-Homoserine <=> ADP + O-Phospho-L-homoserine (R01771, EC 2.7.1.39). Catalysed by homoserine kinase: CFSAN002050_06490.
O-Phospho-L-homoserine <=> L-Threonine. O-Phospho-L-homoserine + H2O <=> L-Threonine + Orthophosphate (R01466, EC 4.2.3.1). Catalysed by threonine synthase: CFSAN002050_06495.
L-Threonine <=> Glycine. L-Threonine <=> Glycine + Acetaldehyde (R00751, EC 4.1.2.48). Catalysed by threonine aldolase: CFSAN002050_11030.
L-Homoserine <=> L-Aspartate 4-semialdehyde. L-Homoserine + NAD+ <=> L-Aspartate 4-semialdehyde + NADH + H+ (R01773, EC 1.1.1.3). Catalysed by bifunctional aspartokinase / homoserine dehydrogenase 1: thrA; bifunctional aspartokinase / homoserine dehydrogenase 2: metL.
L-Homoserine <=> L-Aspartate 4-semialdehyde. L-Homoserine + NADP+ <=> L-Aspartate 4-semialdehyde + NADPH + H+ (R01775, EC 1.1.1.3). Catalysed by bifunctional aspartokinase / homoserine dehydrogenase 1: thrA; bifunctional aspartokinase / homoserine dehydrogenase 2: metL.
L-Homoserine <=> O-Succinyl-L-homoserine. Succinyl-CoA + L-Homoserine <=> CoA + O-Succinyl-L-homoserine (R01777, EC 2.3.1.46). Catalysed by homoserine O-succinyltransferase/O-acetyltransferase: CFSAN002050_03725.
Pectin <=> Pectate. Pectin + n H2O <=> n Methanol + Pectate (R02362, EC 3.1.1.11). Catalysed by pectinesterase: CFSAN002050_10485.
L-Rhamnose <=> L-Rhamnulose (R02437, EC 5.3.1.14). Catalysed by L-rhamnose isomerase: CFSAN002050_03110.
L-Rhamnulose <=> L-Rhamnulose 1-phosphate. ATP + L-Rhamnulose <=> ADP + L-Rhamnulose 1-phosphate (R03014, EC 2.7.1.5). Catalysed by rhamnulokinase: rhaB (CFSAN002050_03115).
L-Rhamnulose 1-phosphate <=> (S)-Lactaldehyde + Glycerone phosphate. L-Rhamnulose 1-phosphate <=> Glycerone phosphate + (S)-Lactaldehyde (R02263, EC 4.1.2.19). Catalysed by rhamnulose-1-phosphate aldolase: CFSAN002050_03105.
L-Rhamnonate <=> 2-Dehydro-3-deoxy-L-rhamnonate. L-Rhamnonate <=> 2-Dehydro-3-deoxy-L-rhamnonate + H2O (R03774, EC 4.2.1.90). Catalysed by L-rhamnonate dehydratase: CFSAN002050_18380.
2-Dehydro-3-deoxy-L-rhamnonate <=> (S)-Lactaldehyde. 2-Dehydro-3-deoxy-L-rhamnonate <=> (S)-Lactaldehyde + Pyruvate (R02261, EC 4.1.2.53). Catalysed by 2-dehydro-3-deoxy-L-rhamnonate aldolase: CFSAN002050_18370.
D-Mannonate <=> D-Fructuronate. D-Mannonate + NAD+ <=> D-Fructuronate + NADH + H+ (R02454, EC 1.1.1.57). Catalysed by fructuronate reductase: CFSAN002050_13940, CFSAN002050_22625.
Trimethylamine N-oxide <=> Trimethylamine. Trimethylamine + 2 Ferricytochrome c + H2O <=> Trimethylamine N-oxide + 2 Ferrocytochrome c + 2 H+ (R02560, EC 1.7.2.3). Catalysed by trimethylamine-N-oxide reductase (cytochrome c): CFSAN002050_02000.
4-Hydroxyphenylacetate <=> 3,4-Dihydroxyphenylacetate. 4-Hydroxyphenylacetate + Oxygen + NADH + H+ <=> 3,4-Dihydroxyphenylacetate + NAD+ + H2O (R02698, EC 1.14.14.9). Catalysed by 4-hydroxyphenylacetate 3-monooxygenase: CFSAN002050_11890; flavin reductase (NADH): hpaC (CFSAN002050_11885).
N-Succinyl-LL-2,6-diaminoheptanedioate <=> LL-2,6-Diaminoheptanedioate. N-Succinyl-LL-2,6-diaminoheptanedioate + H2O <=> Succinate + LL-2,6-Diaminoheptanedioate (R02734, EC 3.5.1.18). Catalysed by succinyl-diaminopimelate desuccinylase: CFSAN002050_19365.
LL-2,6-Diaminoheptanedioate <=> meso-2,6-Diaminoheptanedioate (R02735, EC 5.1.1.7). Catalysed by diaminopimelate epimerase: dapF (CFSAN002050_02615).
meso-2,6-Diaminoheptanedioate <=> L-Lysine. meso-2,6-Diaminoheptanedioate <=> L-Lysine + CO2 (R00451, EC 4.1.1.20). Catalysed by diaminopimelate decarboxylase: CFSAN002050_21420.
Oxamate + Carbamoyl phosphate <=> Oxalureate. Carbamoyl phosphate + Oxamate <=> Orthophosphate + Oxalureate (R02937, EC 2.1.3.5). Catalysed by oxamate carbamoyltransferase subunit AllF: CFSAN002050_09255.
L-Fucose <=> L-Fuculose (R03163, EC 5.3.1.25, 5.3.1.3). Catalysed by L-fucose/D-arabinose isomerase: fucI (CFSAN002050_21235).
L-Fuculose <=> L-Fuculose 1-phosphate. ATP + L-Fuculose <=> ADP + L-Fuculose 1-phosphate (R03241, EC 2.7.1.51). Catalysed by L-fuculokinase: CFSAN002050_21240.
L-Fuculose 1-phosphate <=> (S)-Lactaldehyde + Glycerone phosphate. L-Fuculose 1-phosphate <=> Glycerone phosphate + (S)-Lactaldehyde (R02262, EC 4.1.2.17). Catalysed by L-fuculose-phosphate aldolase: CFSAN002050_21225.
D-Fructose <=> D-Fructose 1-phosphate. Protein N(pi)-phospho-L-histidine + D-Fructose <=> Protein histidine + D-Fructose 1-phosphate (R03232, EC 2.7.1.202). Catalysed by fructose PTS system EIIBC or EIIC component: CFSAN002050_02165, CFSAN002050_18025.
Geraniol <=> Geranial. Geraniol + NADP+ <=> Geranial + NADPH + H+ (R03581, EC 1.1.1.183). Catalysed by alcohol/geraniol dehydrogenase (NADP+): CFSAN002050_05840.
7-Methyl-3-oxo-6-octenoyl-CoA <=> 5-Methylhex-4-enoyl-CoA + Acetyl-CoA. 7-Methyl-3-oxo-6-octenoyl-CoA + CoA <=> 5-Methylhex-4-enoyl-CoA + Acetyl-CoA (R08091, EC 2.3.1.16). Catalysed by acetyl-CoA acyltransferase: fadA.
(2E)-5-Methylhexa-2,4-dienoyl-CoA <=> 3-Hydroxy-5-methylhex-4-enoyl-CoA. (2E)-5-Methylhexa-2,4-dienoyl-CoA + H2O <=> 3-Hydroxy-5-methylhex-4-enoyl-CoA (R08093, EC 4.2.1.17). Catalysed by 3-hydroxyacyl-CoA dehydrogenase / enoyl-CoA hydratase / 3-hydroxybutyryl-CoA epimerase: fadJ; 3-hydroxyacyl-CoA dehydrogenase / enoyl-CoA hydratase / 3-hydroxybutyryl-CoA epimerase / enoyl-CoA isomerase: fadB.
3-Hydroxy-5-methylhex-4-enoyl-CoA <=> 5-Methyl-3-oxo-4-hexenoyl-CoA. 3-Hydroxy-5-methylhex-4-enoyl-CoA + NAD+ <=> 5-Methyl-3-oxo-4-hexenoyl-CoA + NADH + H+ (R08094, EC 1.1.1.35). Catalysed by 3-hydroxyacyl-CoA dehydrogenase / enoyl-CoA hydratase / 3-hydroxybutyryl-CoA epimerase: fadJ; 3-hydroxyacyl-CoA dehydrogenase / enoyl-CoA hydratase / 3-hydroxybutyryl-CoA epimerase / enoyl-CoA isomerase: fadB.
5-Methyl-3-oxo-4-hexenoyl-CoA <=> 3-Methylcrotonyl-CoA. 5-Methyl-3-oxo-4-hexenoyl-CoA + CoA <=> 3-Methylcrotonyl-CoA + Acetyl-CoA (R08095, EC 2.3.1.16). Catalysed by acetyl-CoA acyltransferase: fadA.
2-Aminoethylphosphonate <=> Phosphonoacetaldehyde. 2-Aminoethylphosphonate + Pyruvate <=> Phosphonoacetaldehyde + L-Alanine (R04152, EC 2.6.1.37). Catalysed by 2-aminoethylphosphonate-pyruvate transaminase: CFSAN002050_08760.
O-Phospho-L-serine <=> 3-Phosphonooxypyruvate. O-Phospho-L-serine + 2-Oxoglutarate <=> 3-Phosphonooxypyruvate + L-Glutamate (R04173, EC 2.6.1.52). Catalysed by phosphoserine aminotransferase: CFSAN002050_11230.
2,3,4,5-Tetrahydrodipicolinate <=> (2S,4S)-4-Hydroxy-2,3,4,5-tetrahydrodipicolinate. 2,3,4,5-Tetrahydrodipicolinate + NAD+ + H2O <=> (2S,4S)-4-Hydroxy-2,3,4,5-tetrahydrodipicolinate + NADH + H+ (R04198, EC 1.17.1.8). Catalysed by 4-hydroxy-tetrahydrodipicolinate reductase: CFSAN002050_06775.
2,3,4,5-Tetrahydrodipicolinate <=> (2S,4S)-4-Hydroxy-2,3,4,5-tetrahydrodipicolinate. 2,3,4,5-Tetrahydrodipicolinate + NADP+ + H2O <=> (2S,4S)-4-Hydroxy-2,3,4,5-tetrahydrodipicolinate + NADPH + H+ (R04199, EC 1.17.1.8). Catalysed by 4-hydroxy-tetrahydrodipicolinate reductase: CFSAN002050_06775.
Protoanemonin <=> cis-Acetylacrylate. Protoanemonin + H2O <=> cis-Acetylacrylate (R05510, EC 3.1.1.45). Catalysed by carboxymethylenebutenolidase: CFSAN002050_02720.
2,3,4,5-Tetrahydrodipicolinate <=> N-Succinyl-2-L-amino-6-oxoheptanedioate. Succinyl-CoA + 2,3,4,5-Tetrahydrodipicolinate + H2O <=> CoA + N-Succinyl-2-L-amino-6-oxoheptanedioate (R04365, EC 2.3.1.117). Catalysed by 2,3,4,5-tetrahydropyridine-2,6-dicarboxylate N-succinyltransferase: dapD (CFSAN002050_07605).
N-Succinyl-LL-2,6-diaminoheptanedioate <=> N-Succinyl-2-L-amino-6-oxoheptanedioate. N-Succinyl-LL-2,6-diaminoheptanedioate + 2-Oxoglutarate <=> N-Succinyl-2-L-amino-6-oxoheptanedioate + L-Glutamate (R04475, EC 2.6.1.17). Catalysed by acetylornithine/N-succinyldiaminopimelate aminotransferase: argD (CFSAN002050_24305).
cis-4-Carboxymethylenebut-2-en-4-olide <=> 2-Maleylacetate. cis-4-Carboxymethylenebut-2-en-4-olide + H2O <=> 2-Maleylacetate (R03893, EC 3.1.1.45). Catalysed by carboxymethylenebutenolidase: CFSAN002050_02720.
Chloroacetic acid <=> Glycolate. Chloroacetic acid + H2O <=> Glycolate + Hydrochloric acid (R05287, EC 3.8.1.3). Catalysed by haloacetate dehalogenase: CFSAN002050_08255.
trans-3-Chloro-2-propene-1-ol <=> trans-3-Chloroallyl aldehyde. trans-3-Chloro-2-propene-1-ol + NAD+ <=> trans-3-Chloroallyl aldehyde + NADH + H+ (R05233, EC 1.1.1.1). Catalysed by alcohol dehydrogenase: CFSAN002050_03100; S-(hydroxymethyl)glutathione dehydrogenase / alcohol dehydrogenase: CFSAN002050_14555; acetaldehyde dehydrogenase / alcohol dehydrogenase: CFSAN002050_10675, CFSAN002050_15210; alcohol dehydrogenase, propanol-preferring: adhP.
cis-3-Chloro-2-propene-1-ol <=> cis-3-Chloroallyl aldehyde. cis-3-Chloro-2-propene-1-ol + NAD+ <=> cis-3-Chloroallyl aldehyde + NADH + H+ (R05234, EC 1.1.1.1). Catalysed by alcohol dehydrogenase: CFSAN002050_03100; S-(hydroxymethyl)glutathione dehydrogenase / alcohol dehydrogenase: CFSAN002050_14555; acetaldehyde dehydrogenase / alcohol dehydrogenase: CFSAN002050_10675, CFSAN002050_15210; alcohol dehydrogenase, propanol-preferring: adhP.
Phenylacetaldehyde <=> Phenylacetic acid. Phenylacetaldehyde + NAD+ + H2O <=> Phenylacetic acid + NADH + H+ (R02536, EC 1.2.1.39). Catalysed by phenylacetaldehyde dehydrogenase: CFSAN002050_22590.
Benzoylacetyl-CoA <=> Benzoyl-CoA. Benzoylacetyl-CoA + CoA <=> Benzoyl-CoA + Acetyl-CoA (R05506, EC 2.3.1.16). Catalysed by acetyl-CoA acyltransferase: fadA.
cis-2-Chloro-4-carboxymethylenebut-2-en-1,4-olide <=> 2-Chloromaleylacetate. cis-2-Chloro-4-carboxymethylenebut-2-en-1,4-olide + H2O <=> 2-Chloromaleylacetate (R05511, EC 3.1.1.45). Catalysed by carboxymethylenebutenolidase: CFSAN002050_02720.
trans-4-Carboxymethylenebut-2-en-4-olide <=> 2-Maleylacetate. trans-4-Carboxymethylenebut-2-en-4-olide + H2O <=> 2-Maleylacetate (R06838, EC 3.1.1.45). Catalysed by carboxymethylenebutenolidase: CFSAN002050_02720.
D-Mannonate <=> 2-Dehydro-3-deoxy-D-gluconate. D-Mannonate <=> 2-Dehydro-3-deoxy-D-gluconate + H2O (R05606, EC 4.2.1.8). Catalysed by mannonate dehydratase: CFSAN002050_22620; mannonate dehydratase: CFSAN002050_13925, CFSAN002050_14500.
2,5-Dichloro-carboxymethylenebut-2-en-4-olide <=> 2,5-Dichloro-4-oxohex-2-enedioate. 2,5-Dichloro-carboxymethylenebut-2-en-4-olide + H2O <=> 2,5-Dichloro-4-oxohex-2-enedioate (R06835, EC 3.1.1.45). Catalysed by carboxymethylenebutenolidase: CFSAN002050_02720.
1-Hydroxymethylnaphthalene <=> 1-Naphthaldehyde. 1-Hydroxymethylnaphthalene + NAD+ <=> 1-Naphthaldehyde + NADH + H+ (R06917, EC 1.1.1.1). Catalysed by alcohol dehydrogenase: CFSAN002050_03100; S-(hydroxymethyl)glutathione dehydrogenase / alcohol dehydrogenase: CFSAN002050_14555; acetaldehyde dehydrogenase / alcohol dehydrogenase: CFSAN002050_10675, CFSAN002050_15210; alcohol dehydrogenase, propanol-preferring: adhP.
(2-Naphthyl)methanol <=> 2-Naphthaldehyde. (2-Naphthyl)methanol + NAD+ <=> 2-Naphthaldehyde + NADH + H+ (R06927, EC 1.1.1.1). Catalysed by alcohol dehydrogenase: CFSAN002050_03100; S-(hydroxymethyl)glutathione dehydrogenase / alcohol dehydrogenase: CFSAN002050_14555; acetaldehyde dehydrogenase / alcohol dehydrogenase: CFSAN002050_10675, CFSAN002050_15210; alcohol dehydrogenase, propanol-preferring: adhP.
3-Hydroxy-5-oxohexanoate <=> 3-Hydroxy-5-oxohexanoyl-CoA. 3-Hydroxy-5-oxohexanoate + Acetyl-CoA <=> 3-Hydroxy-5-oxohexanoyl-CoA + Acetate (R07832, EC 2.8.3.8). Catalysed by acetate CoA-transferase: CFSAN002050_13175.
Trinitrotoluene <=> 4-Hydroxylamino-2,6-dinitrotoluene. Trinitrotoluene + 2 NADPH + 2 H+ <=> 4-Hydroxylamino-2,6-dinitrotoluene + 2 NADP+ + H2O (R08014, EC 1.-.-.-). Catalysed by nitroreductase: CFSAN002050_10920; nitroreductase / dihydropteridine reductase: CFSAN002050_09500; N-ethylmaleimide reductase: CFSAN002050_13580.
2,4-Diamino-6-nitrotoluene <=> 2,4-Diamino-6-hydroxylaminotoluene (R08034, EC 1.12.99.6). Catalysed by hydrogenase large subunit: CFSAN002050_14090, CFSAN002050_15410, CFSAN002050_22680; hydrogenase small subunit: CFSAN002050_14095, CFSAN002050_15405, CFSAN002050_22695.
Trinitrotoluene <=> 4-Hydroxylamino-2,6-dinitrotoluene. Trinitrotoluene + 2 NADH + 2 H+ <=> 4-Hydroxylamino-2,6-dinitrotoluene + 2 NAD+ + H2O (R08017, EC 1.-.-.-). Catalysed by nitroreductase: CFSAN002050_10920; nitroreductase / dihydropteridine reductase: CFSAN002050_09500; N-ethylmaleimide reductase: CFSAN002050_13580.
Trinitrotoluene <=> 2-Hydroxylamino-4,6-dinitrotoluene. Trinitrotoluene + 2 NADH + 2 H+ <=> 2-Hydroxylamino-4,6-dinitrotoluene + 2 NAD+ + H2O (R08042, EC 1.-.-.-). Catalysed by nitroreductase: CFSAN002050_10920; nitroreductase / dihydropteridine reductase: CFSAN002050_09500; N-ethylmaleimide reductase: CFSAN002050_13580.
Nerol <=> cis-Citral. Nerol + NADP+ <=> cis-Citral + NADPH + H+ (R08083, EC 1.1.1.183). Catalysed by alcohol/geraniol dehydrogenase (NADP+): CFSAN002050_05840.
5-Fluoromuconolactone <=> 2-Maleylacetate. 5-Fluoromuconolactone + H2O <=> 2-Maleylacetate + Hydrofluoric acid (R08120, EC 3.1.1.45). Catalysed by carboxymethylenebutenolidase: CFSAN002050_02720.
4-Fluoromuconolactone <=> 2-Maleylacetate. 4-Fluoromuconolactone + H2O <=> 2-Maleylacetate + Hydrofluoric acid (R08121, EC 3.1.1.45). Catalysed by carboxymethylenebutenolidase: CFSAN002050_02720.
2,3,5-Trichlorodienelactone <=> 2,3,5-Trichloromaleylacetate. 2,3,5-Trichlorodienelactone + H2O <=> 2,3,5-Trichloromaleylacetate (R09136, EC 3.1.1.45). Catalysed by carboxymethylenebutenolidase: CFSAN002050_02720.
3-Chloro-2-methyldienelactone <=> 3-Chloro-2-methylmaleylacetate. 3-Chloro-2-methyldienelactone + H2O <=> 3-Chloro-2-methylmaleylacetate (R09220, EC 3.1.1.45). Catalysed by carboxymethylenebutenolidase: CFSAN002050_02720.
2-Chloro-5-methyl-cis-dienelactone <=> 2-Chloro-5-methylmaleylacetate. 2-Chloro-5-methyl-cis-dienelactone + H2O <=> 2-Chloro-5-methylmaleylacetate (R09222, EC 3.1.1.45). Catalysed by carboxymethylenebutenolidase: CFSAN002050_02720.
1D-chiro-Inositol <=> 1-Keto-D-chiro-inositol. 1D-chiro-Inositol + NAD+ <=> 1-Keto-D-chiro-inositol + NADH + H+ (R09951, EC 1.1.1.369). Catalysed by myo-inositol 2-dehydrogenase / D-chiro-inositol 1-dehydrogenase: CFSAN002050_05535, CFSAN002050_05570.
1-Keto-D-chiro-inositol <=> 2,4,6/3,5-Pentahydroxycyclohexanone (R09952, EC 5.3.99.11). Catalysed by 2-keto-myo-inositol isomerase: CFSAN002050_05545, CFSAN002050_05580.
2-Amino-2-deoxy-D-gluconate <=> D-Glucosaminate-6-phosphate. 2-Amino-2-deoxy-D-gluconate + Protein N(pi)-phospho-L-histidine <=> D-Glucosaminate-6-phosphate + Protein histidine (R10407, EC 2.7.1.203). Catalysed by D-glucosaminate PTS system EIIA component: CFSAN002050_01765; D-glucosaminate PTS system EIIB component: CFSAN002050_01760; D-glucosaminate PTS system EIIC component: CFSAN002050_01755; D-glucosaminate PTS system EIID component: CFSAN002050_01750.
D-Glucosaminate-6-phosphate <=> 2-Dehydro-3-deoxy-6-phospho-D-gluconate. D-Glucosaminate-6-phosphate <=> 2-Dehydro-3-deoxy-6-phospho-D-gluconate + Ammonia (R10408, EC 4.3.1.29). Catalysed by D-glucosaminate-6-phosphate ammonia-lyase: CFSAN002050_01745.
3,24-Dioxocholest-4-en-26-oyl-CoA <=> 3-Oxochol-4-en-24-oyl-CoA. 3,24-Dioxocholest-4-en-26-oyl-CoA + CoA <=> 3-Oxochol-4-en-24-oyl-CoA + Propanoyl-CoA (R13467, EC 2.3.1.16). Catalysed by acetyl-CoA acyltransferase: fadA.
3,22-Dioxochol-4-en-24-oyl-CoA <=> 3-Oxopregnene-20-carboxyl-CoA. 3,22-Dioxochol-4-en-24-oyl-CoA + CoA <=> 3-Oxopregnene-20-carboxyl-CoA + Acetyl-CoA (R13471, EC 2.3.1.16). Catalysed by acetyl-CoA acyltransferase: fadA.
3-[(3aS,4S,5R,7aS)-5-Hydroxy-7a-methyl-1-oxooctahydro-1H-inden-4-yl]-3-oxopropanoyl-CoA <=> (3aS,4S,5R,7aS)-5-Hydroxy-7a-methyl-1-oxooctahydro-1H-indene-4-carboxyl-CoA + Acetyl-CoA. 3-[(3aS,4S,5R,7aS)-5-Hydroxy-7a-methyl-1-oxooctahydro-1H-inden-4-yl]-3-oxopropanoyl-CoA + CoA <=> (3aS,4S,5R,7aS)-5-Hydroxy-7a-methyl-1-oxooctahydro-1H-indene-4-carboxyl-CoA + Acetyl-CoA (R13479, EC 2.3.1.16). Catalysed by acetyl-CoA acyltransferase: fadA.
9-Carboxy-6-methyl-3,7-dioxononanoyl-CoA <=> 7-Carboxy-4-methyl-5-oxoheptanoyl-CoA. 9-Carboxy-6-methyl-3,7-dioxononanoyl-CoA + CoA <=> 7-Carboxy-4-methyl-5-oxoheptanoyl-CoA + Acetyl-CoA (R13483, EC 2.3.1.16). Catalysed by acetyl-CoA acyltransferase: fadA.

## Other genes on the map
CFSAN002050_21445: 5-keto-4-deoxyuronate isomerase [K01815; EC 5.3.1.17]
fucU (CFSAN002050_21245): L-fucose mutarotase [K02431; EC 5.1.3.29]
CFSAN002050_02005: trimethylamine N-oxide reductase cytochrome C subunit [K03532]
torD (CFSAN002050_01995): chaperone protein TorD [K03533]
CFSAN002050_19640: 2Fe-2S ferredoxin [K04755]

This pathway is Microbial metabolism in diverse environments - Salmonella enterica subsp. enterica serovar Cubana.
KEGG pathway seec01120

## Modules complete in this genome
Pentose phosphate pathway (Pentose phosphate cycle) (M00004)
Pentose phosphate pathway, oxidative phase, glucose-6P => ribulose-5P (M00006)
Pentose phosphate pathway, non-oxidative phase, fructose-6P => ribose-5P (M00007)
Entner-Doudoroff pathway, glucose-6P => glyceraldehyde-3P + pyruvate (M00008)
Assimilatory sulfate reduction, sulfate => H2S (M00176)
Homoprotocatechuate degradation, homoprotocatechuate => 2-oxohept-3-enedioate (M00533)
Ascorbate degradation, ascorbate => D-xylulose-5P (M00550)
Dissimilatory nitrate reduction, nitrate => ammonia (M00530)
Phosphate acetyltransferase-acetate kinase pathway, acetyl-CoA => acetate (M00579)
CAM (Crassulacean acid metabolism), dark (M00168)
Lysine degradation, bacteria, L-lysine => succinate (M00956)
Methylcitrate cycle (M00982)

## Related pathways
Glycolysis / Gluconeogenesis; Citrate cycle (TCA cycle); Pentose phosphate pathway; Fructose and mannose metabolism; Ascorbate and aldarate metabolism; Purine metabolism; Glycine, serine and threonine metabolism; Lysine biosynthesis; Lysine degradation; Tyrosine metabolism; Phenylalanine metabolism; Chlorocyclohexane and chlorobenzene degradation; Benzoate degradation; Fluorobenzoate degradation; Phosphonate and phosphinate metabolism; Inositol phosphate metabolism; Pyruvate metabolism; Toluene degradation; Chloroalkane and chloroalkene degradation; Naphthalene degradation; Aminobenzoate degradation; Glyoxylate and dicarboxylate metabolism; Nitrotoluene degradation; Styrene degradation; Methane metabolism; Carbon fixation by Calvin cycle; Other carbon fixation pathways; Vitamin B6 metabolism; Nicotinate and nicotinamide metabolism; Pinene, camphor and geraniol degradation; Nitrogen metabolism; Sulfur metabolism; Caprolactam degradation
